A KEGG organism pathway
Organism: Chryseobacterium sp. 6424 (Prokaryotes > Bacteria > Bacteroidota > Chryseobacterium)
Projected from a reference pathway through KEGG orthologs, so not all of it need apply to this organism.

[Reaction sequence 1]
(1) Glycine + Lipoylprotein <=> [Protein]-S8-aminomethyldihydrolipoyllysine + CO2 (R03425, EC 1.4.4.2). Catalysed by glycine cleavage system P protein (glycine dehydrogenase): gcvP (CO230_06855).
(2) [Protein]-S8-aminomethyldihydrolipoyllysine + Tetrahydrofolate <=> Dihydrolipoylprotein + 5,10-Methylenetetrahydrofolate + Ammonia (R04125, EC 2.1.2.10). Catalysed by glycine cleavage system T protein (aminomethyltransferase): gcvT (CO230_03415).
(3) Dihydrolipoylprotein => Lipoylprotein. Dihydrolipoylprotein + NAD+ <=> Lipoylprotein + NADH + H+ (R03815, EC 1.8.1.4). Catalysed by dihydrolipoyl dehydrogenase: lpdA (CO230_04405), lpdA (CO230_06695).
(4) From the substrate of step 2: Glycine + Tetrahydrofolate => Ammonia + 5,10-Methylenetetrahydrofolate. Glycine + Tetrahydrofolate + NAD+ <=> 5,10-Methylenetetrahydrofolate + Ammonia + CO2 + NADH + H+ (R01221, EC 1.4.1.27). Catalysed by glycine cleavage system P protein (glycine dehydrogenase): gcvP; dihydrolipoyl dehydrogenase: lpdA; glycine cleavage system T protein (aminomethyltransferase): gcvT; glycine cleavage system H protein: gcvH (CO230_02920).

[Reaction sequence 2]
(1) L-Serine + L-Homocysteine => L-Cystathionine. L-Serine + L-Homocysteine <=> L-Cystathionine + H2O (R01290, EC 4.2.1.22). Catalysed by cystathionine beta-synthase: CO230_06040, CO230_07900.
(2) L-Cystathionine <=> L-Cysteine. L-Cystathionine + H2O <=> L-Cysteine + Ammonia + 2-Oxobutanoate (R01001, EC 4.4.1.1). Catalysed by cystathionine gamma-lyase: CO230_09100.

[Reaction sequence 3 (genes listed for only part of it)]
(1) 3-Phospho-D-glycerate <=> 3-Phosphonooxypyruvate. 3-Phospho-D-glycerate + NAD+ <=> 3-Phosphonooxypyruvate + NADH + H+ (R01513, EC 1.1.1.95). Catalysed by D-3-phosphoglycerate dehydrogenase / 2-oxoglutarate reductase: CO230_00720, CO230_03430, CO230_06675.
(2) 3-Phosphonooxypyruvate <=> O-Phospho-L-serine. O-Phospho-L-serine + 2-Oxoglutarate <=> 3-Phosphonooxypyruvate + L-Glutamate (R04173, EC 2.6.1.52). Catalysed by phosphoserine aminotransferase: CO230_06670.
(3) O-Phospho-L-serine => L-Serine. Reaction R00582. No gene is listed for this step.

[Further reactions]
- L-Aspartate => 4-Phospho-L-aspartate. ATP + L-Aspartate <=> ADP + 4-Phospho-L-aspartate (R00480, EC 2.7.2.4). Catalysed by aspartate kinase: CO230_02470.
- 4-Phospho-L-aspartate => L-Aspartate 4-semialdehyde. L-Aspartate 4-semialdehyde + Orthophosphate + NADP+ <=> 4-Phospho-L-aspartate + NADPH + H+ (R02291, EC 1.2.1.11). Catalysed by aspartate-semialdehyde dehydrogenase: CO230_10980.
- Glycine <=> L-Serine. 5,10-Methylenetetrahydrofolate + Glycine + H2O <=> Tetrahydrofolate + L-Serine (R00945, EC 2.1.2.1). Catalysed by glycine hydroxymethyltransferase: glyA (CO230_10050).
- L-Serine => Pyruvate. L-Serine <=> Pyruvate + Ammonia (R00220, EC 4.3.1.17). Catalysed by L-serine dehydratase: CO230_04935.
- L-Threonine <=> Glycine. L-Threonine <=> Glycine + Acetaldehyde (R00751, EC 4.1.2.48). Catalysed by threonine aldolase: CO230_11095.
- Glycine <=> L-2-Amino-3-oxobutanoic acid. Acetyl-CoA + Glycine <=> CoA + L-2-Amino-3-oxobutanoic acid (R00371, EC 2.3.1.29). Catalysed by glycine C-acetyltransferase: CO230_06035, kbl (CO230_05435).
- Glycine <=> L-Allothreonine. L-Allothreonine <=> Glycine + Acetaldehyde (R06171, EC 4.1.2.48). Catalysed by threonine aldolase: CO230_11095.
- L-Serine => L-Cysteine. L-Serine + Hydrogen sulfide <=> L-Cysteine + H2O (R00891, EC 4.2.1.22). Catalysed by cystathionine beta-synthase: CO230_06040, CO230_07900.
- L-Serine => Phosphatidylserine. CDP-diacylglycerol + L-Serine <=> CMP + Phosphatidylserine (R01800, EC 2.7.8.8). Catalysed by CDP-diacylglycerol---serine O-phosphatidyltransferase: CO230_08005.
- L-Serine => L-Tryptophan. L-Serine + Indoleglycerol phosphate <=> L-Tryptophan + D-Glyceraldehyde 3-phosphate + H2O (R02722, EC 4.2.1.20). Catalysed by tryptophan synthase alpha chain: CO230_04840; tryptophan synthase beta chain: trpB (CO230_04835).
- 2-Phospho-D-glycerate <=> 3-Phospho-D-glycerate (R01518, EC 5.4.2.12). Catalysed by 2,3-bisphosphoglycerate-independent phosphoglycerate mutase: CO230_06175.

This pathway is Glycine, serine and threonine metabolism - Chryseobacterium sp. 6424.
KEGG pathway chrz00260
Class: Metabolism > Amino acid metabolism

[Modules complete in this genome]
- Cysteine biosynthesis, homocysteine + serine => cysteine (M00338)
- Glycine cleavage system (M00621)
